AGORA2 Salmonella enterica subsp enterica serovar Newport str CVM N18486: Plant polysaccharide degradation
Organism: Salmonella enterica subsp enterica serovar Newport str CVM N18486
6 reactions and 4 genes.

- Apigenin 7-O-beta-D-glucoside + UDP-apiose <=> Apigenin 7-O-[beta-D-apiosyl-(1->2)-beta-D-glucoside] + H+ + UDP in the cytosol. UDP-apiose:apigenin 7-O-beta-D-glucoside 2-O-beta-D-apiofuranosyltransferase, encoded by SEEN486_RS11480.
- Arabinotriose + 2 H2O => 3 L-arabinose in the periplasm. arabinotriose arabinosidase, periplasmatic, no gene assigned.
- L-arabinose + ATP <=> ADP + beta-L-Arabinose 1-phosphate in the cytosol. ATP:L-arabinose 1-phosphotransferase, encoded by WP_000143957.1 or SEEN486_RS06415.
- H2O + Melibiose => D-Galactose + D-glucose in the cytosol. a-galactosidase (melibiose) (EC 3.2.1.22), encoded by SEEN486_RS07890.
- H2O + Stachyose <=> D-Galactose + Raffinose in the cytosol. a-galactosidase (stachyose) (EC 3.2.1.22), encoded by SEEN486_RS07890.
- H2O + Raffinose => D-Galactose + Sucrose in the cytosol. Raffinose galactohydrolase (EC 3.2.1.22), encoded by SEEN486_RS07890.

Genes: SEEN486_RS11480, WP_000143957.1, SEEN486_RS06415, SEEN486_RS07890